One subsystem of AGORA2 Shigella flexneri K 315, a genome-scale metabolic model of Shigella flexneri K 315, version 2.01: 127 reactions and 8 genes.

1. 10-methyl-trans-undec-2-enoyl-ACPNAD+ oxidoreductase (A-specific), EC 1.3.1.9
   10-methyl-trans-undec-2-enoyl-ACP + H+ + NADH => 10-methyl-undecanoyl-ACP + NAD+  (cytosol)
   Genes: BE26_RS07065

2. 10-methyl-undecanoyl-ACPmalonyl-[acyl-carrier-protein] C-acyltransferase (decarboxylating), EC 2.3.1.41
   10-methyl-undecanoyl-ACP + H+ + Malonyl-[acyl-carrier protein] => 12-methyl-3-oxo-tridecanoyl-ACP + acyl carrier protein + CO2  (cytosol)
   Genes: BE26_RS05795 and BE26_RS05775

3. 12-methyl-3-oxo-tridecanoyl-ACPNADP+ oxidoreductase, EC 1.1.1.100
   12-methyl-3-oxo-tridecanoyl-ACP + H+ + NADPH <=> 12-methyl-3-hydroxy-tridecanoyl-ACP + NADP+  (cytosol)
   Genes: BE26_RS05785 or BE26_RS24980

4. Fatty-acyl-ACP synthase (n-C14:0ACP), reversed
   acyl carrier protein + CO2 + H2O + Myristoyl-ACP (n-C14:0ACP) + 2 NADP+ => Dodecanoyl-ACP (n-C12:0ACP) + 3 H+ + Malonyl-[acyl-carrier protein] + 2 NADPH  (cytosol)

5. 3-oxoacyl-[acyl-carrier-protein] synthase (n-C14:0), EC 2.3.1.41
   Dodecanoyl-ACP (n-C12:0ACP) + H+ + Malonyl-[acyl-carrier protein] => 3-Oxotetradecanoyl-[acyl-carrier protein] + acyl carrier protein + CO2  (cytosol)
   Genes: (BE26_RS05795 and BE26_RS05775) or BE26_RS13775

6. 3-oxoacyl-[acyl-carrier-protein] reductase (n-C14:0), EC 1.1.1.100
   3-Oxotetradecanoyl-[acyl-carrier protein] + H+ + NADPH <=> (R)-3-Hydroxytetradecanoyl-[acyl-carrier protein] + NADP+  (cytosol)
   Genes: BE26_RS05785 or BE26_RS24980

7. 3-hydroxyacyl-[acyl-carrier-protein] dehydratase (n-C14:0), EC 4.2.1.59
   (R)-3-Hydroxytetradecanoyl-[acyl-carrier protein] => H2O + trans-Tetradec-2-enoyl-[acyl-carrier protein]  (cytosol)

8. enoyl-[acyl-carrier-protein] reductase (NADH) (n-C14:0), EC 1.3.1.9
   H+ + NADH + trans-Tetradec-2-enoyl-[acyl-carrier protein] => Myristoyl-ACP (n-C14:0ACP) + NAD+  (cytosol)
   Genes: BE26_RS07065

9. 3-oxoacyl-[acyl-carrier-protein] synthase (n-C16:0), EC 2.3.1.41
   H+ + Malonyl-[acyl-carrier protein] + Myristoyl-ACP (n-C14:0ACP) => 3-Oxohexadecanoyl-[acyl-carrier protein] + acyl carrier protein + CO2  (cytosol)
   Genes: (BE26_RS05775 and BE26_RS05795) or BE26_RS13775

10. 3-oxoacyl-[acyl-carrier-protein] reductase (n-C16:0), EC 1.1.1.100
   3-Oxohexadecanoyl-[acyl-carrier protein] + H+ + NADPH <=> R-3-hydroxypalmitoyl-[acyl-carrier protein] + NADP+  (cytosol)
   Genes: BE26_RS05785 or BE26_RS24980

11. 3-hydroxyacyl-[acyl-carrier-protein] dehydratase (n-C16:0), EC 4.2.1.59
   R-3-hydroxypalmitoyl-[acyl-carrier protein] => H2O + trans-Hexadec-2-enoyl-[acyl-carrier protein]  (cytosol)

12. enoyl-[acyl-carrier-protein] reductase (NADH) (n-C16:0), EC 1.3.1.9
   H+ + NADH + trans-Hexadec-2-enoyl-[acyl-carrier protein] => NAD+ + Palmitoyl-ACP (n-C16:0ACP)  (cytosol)
   Genes: BE26_RS07065

13. 3-oxoacyl-[acyl-carrier-protein] synthase (n-C18:0), EC 2.3.1.41
   H+ + Malonyl-[acyl-carrier protein] + Palmitoyl-ACP (n-C16:0ACP) => 3-Oxooctadecanoyl-[acyl-carrier protein] + acyl carrier protein + CO2  (cytosol)
   Genes: BE26_RS05775 and BE26_RS05795

14. 3-oxoacyl-[acyl-carrier-protein] reductase (n-C18:0), EC 1.1.1.100
   3-Oxooctadecanoyl-[acyl-carrier protein] + H+ + NADPH <=> (R)-3-Hydroxyoctadecanoyl-[acyl-carrier protein] + NADP+  (cytosol)
   Genes: BE26_RS24980 or BE26_RS05785

15. 3-hydroxyacyl-[acyl-carrier-protein] dehydratase (n-C18:0), EC 4.2.1.59
   (R)-3-Hydroxyoctadecanoyl-[acyl-carrier protein] => H2O + trans-octadec-2-enoyl-[acyl-carrier protein]  (cytosol)

16. enoyl-[acyl-carrier-protein] reductase (NADH) (n-C18:0), EC 1.3.1.9
   H+ + NADH + trans-octadec-2-enoyl-[acyl-carrier protein] => NAD+ + Octadecanoyl-ACP (n-C18:0ACP)  (cytosol)
   Genes: BE26_RS07065

17. 3-oxoacyl-[acyl-carrier-protein] synthase (n-C10:0), EC 2.3.1.41
   H+ + Malonyl-[acyl-carrier protein] + Octanoyl-ACP (n-C8:0ACP) => 3-Oxodecanoyl-[acyl-carrier protein] + acyl carrier protein + CO2  (cytosol)
   Genes: (BE26_RS05795 and BE26_RS05775) or BE26_RS13775

18. 3-oxoacyl-[acyl-carrier-protein] reductase (n-C10:0), EC 1.1.1.100
   3-Oxodecanoyl-[acyl-carrier protein] + H+ + NADPH <=> (R)-3-Hydroxydecanoyl-[acyl-carrier protein] + NADP+  (cytosol)
   Genes: BE26_RS24980 or BE26_RS05785

19. 3-hydroxyacyl-[acyl-carrier-protein] dehydratase (n-C10:0), EC 4.2.1.59
   (R)-3-Hydroxydecanoyl-[acyl-carrier protein] => H2O + trans-Dec-2-enoyl-[acyl-carrier protein]  (cytosol)

20. enoyl-[acyl-carrier-protein] reductase (NADH) (n-C10:0), EC 1.3.1.9
   H+ + NADH + trans-Dec-2-enoyl-[acyl-carrier protein] => Decanoyl-ACP (n-C10:0ACP) + NAD+  (cytosol)
   Genes: BE26_RS07065

21. 3-oxoacyl-[acyl-carrier-protein] synthase (n-C12:0), EC 2.3.1.41
   Decanoyl-ACP (n-C10:0ACP) + H+ + Malonyl-[acyl-carrier protein] => 3-Oxododecanoyl-[acyl-carrier protein] + acyl carrier protein + CO2  (cytosol)
   Genes: (BE26_RS05795 and BE26_RS05775) or BE26_RS13775

22. 3-oxoacyl-[acyl-carrier-protein] reductase (n-C12:0), EC 1.1.1.100
   3-Oxododecanoyl-[acyl-carrier protein] + H+ + NADPH <=> (R)-3-Hydroxydodecanoyl-[acyl-carrier protein] + NADP+  (cytosol)
   Genes: BE26_RS05785 or BE26_RS24980

23. 3-hydroxyacyl-[acyl-carrier-protein] dehydratase (n-C12:0), EC 4.2.1.59
   (R)-3-Hydroxydodecanoyl-[acyl-carrier protein] => H2O + trans-Dodec-2-enoyl-[acyl-carrier protein]  (cytosol)

24. enoyl-[acyl-carrier-protein] reductase (NADH) (n-C12:0), EC 1.3.1.9
   H+ + NADH + trans-Dodec-2-enoyl-[acyl-carrier protein] => Dodecanoyl-ACP (n-C12:0ACP) + NAD+  (cytosol)
   Genes: BE26_RS07065

25. 10-methyl-dodecanoyl-ACPmalonyl-[acyl-carrier-protein] C-acyltransferase (decarboxylating), EC 2.3.1.41
   10-methyl-dodecanoyl-ACP + H+ + Malonyl-[acyl-carrier protein] => 12-methyl-3-oxo-tetra-decanoyl-ACP + acyl carrier protein + CO2  (cytosol)
   Genes: BE26_RS05775 and BE26_RS05795

26. 12-methyl-3-oxo-tetra-decanoyl-ACPNADP+ oxidoreductase, EC 1.1.1.100
   12-methyl-3-oxo-tetra-decanoyl-ACP + H+ + NADPH <=> 12-methyl-3-hydroxy-tetra-decanoyl-ACP + NADP+  (cytosol)
   Genes: BE26_RS05785 or BE26_RS24980

27. 12-methyl-3-hydroxy-tetra-decanoyl-ACP hydro-lyase, EC 4.2.1.59
   12-methyl-3-hydroxy-tetra-decanoyl-ACP => 12-methyl-trans-tetra-dec-2-enoyl-ACP + H2O  (cytosol)

28. 12-methyl-trans-tetra-dec-2-enoyl-ACPNAD+ oxidoreductase (A-specific), EC 1.3.1.9
   12-methyl-trans-tetra-dec-2-enoyl-ACP + H+ + NADH => 12-methyl-tetra-decanoyl-ACP + NAD+  (cytosol)
   Genes: BE26_RS07065

29. 12-methyl-tetra-decanoyl-ACPmalonyl-[acyl-carrier-protein] C-acyltransferase (decarboxylating), EC 2.3.1.41
   12-methyl-tetra-decanoyl-ACP + H+ + Malonyl-[acyl-carrier protein] => 14-methyl-3-oxo-hexa-decanoyl-ACP + acyl carrier protein + CO2  (cytosol)
   Genes: BE26_RS05775 and BE26_RS05795

30. 14-methyl-3-oxo-hexa-decanoyl-ACPNADP+ oxidoreductase, EC 1.1.1.100
   14-methyl-3-oxo-hexa-decanoyl-ACP + H+ + NADPH <=> 14-methyl-3-hydroxy-hexa-decanoyl-ACP + NADP+  (cytosol)
   Genes: BE26_RS24980 or BE26_RS05785

31. 14-methyl-3-hydroxy-hexa-decanoyl-ACP hydro-lyase, EC 4.2.1.59
   14-methyl-3-hydroxy-hexa-decanoyl-ACP => 14-methyl-trans-hexa-dec-2-enoyl-ACP + H2O  (cytosol)

32. 14-methyl-trans-hexa-dec-2-enoyl-ACPNAD+ oxidoreductase (A-specific), EC 1.3.1.9
   14-methyl-trans-hexa-dec-2-enoyl-ACP + H+ + NADH => 14-methyl-hexa-decanoyl-ACP + NAD+  (cytosol)
   Genes: BE26_RS07065

33. 11-methyl-dodecanoyl-ACPmalonyl-[acyl-carrier-protein] C-acyltransferase (decarboxylating), EC 2.3.1.41
   11-methyl-dodecanoyl-ACP + H+ + Malonyl-[acyl-carrier protein] => 13-methyl-3-oxo-tetra-decanoyl-ACP + acyl carrier protein + CO2  (cytosol)
   Genes: BE26_RS05775 and BE26_RS05795

34. 13-methyl-3-oxo-tetra-decanoyl-ACPNADP+ oxidoreductase, EC 1.1.1.100
   13-methyl-3-oxo-tetra-decanoyl-ACP + H+ + NADPH <=> 13-methyl-3-hydroxy-tetra-decanoyl-ACP + NADP+  (cytosol)
   Genes: BE26_RS24980 or BE26_RS05785

35. 13-methyl-3-hydroxy-tetra-decanoyl-ACP hydro-lyase, EC 4.2.1.59
   13-methyl-3-hydroxy-tetra-decanoyl-ACP => 13-methyl-trans-tetra-dec-2-enoyl-ACP + H2O  (cytosol)

36. 13-methyl-trans-tetra-dec-2-enoyl-ACPNAD+ oxidoreductase (A-specific), EC 1.3.1.9
   13-methyl-trans-tetra-dec-2-enoyl-ACP + H+ + NADH => 13-methyl-tetra-decanoyl-ACP + NAD+  (cytosol)
   Genes: BE26_RS07065

37. 13-methyl-tetra-decanoyl-ACPmalonyl-[acyl-carrier-protein] C-acyltransferase (decarboxylating), EC 2.3.1.41
   13-methyl-tetra-decanoyl-ACP + H+ + Malonyl-[acyl-carrier protein] => 15-methyl-3-oxo-hexa-decanoyl-ACP + acyl carrier protein + CO2  (cytosol)
   Genes: BE26_RS05795 and BE26_RS05775

38. 15-methyl-3-oxo-hexa-decanoyl-ACPNADP+ oxidoreductase, EC 1.1.1.100
   15-methyl-3-oxo-hexa-decanoyl-ACP + H+ + NADPH <=> 15-methyl-3-hydroxy-hexa-decanoyl-ACP + NADP+  (cytosol)
   Genes: BE26_RS24980 or BE26_RS05785

39. 15-methyl-3-hydroxy-hexa-decanoyl-ACP hydro-lyase, EC 4.2.1.59
   15-methyl-3-hydroxy-hexa-decanoyl-ACP => 15-methyl-trans-hexa-dec-2-enoyl-ACP + H2O  (cytosol)

40. 15-methyl-trans-hexa-dec-2-enoyl-ACPNAD+ oxidoreductase (A-specific), EC 1.3.1.9
   15-methyl-trans-hexa-dec-2-enoyl-ACP + H+ + NADH => 15-methyl-hexa-decanoyl-ACP + NAD+  (cytosol)
   Genes: BE26_RS07065

41. 12-methyl-tridecanoyl-ACPmalonyl-[acyl-carrier-protein] C-acyltransferase (decarboxylating), EC 2.3.1.41
   12-methyl-tridecanoyl-ACP + H+ + Malonyl-[acyl-carrier protein] => 14-methyl-3-oxo-pentadecanoyl-ACP + acyl carrier protein + CO2  (cytosol)
   Genes: BE26_RS05775 and BE26_RS05795

42. 14-methyl-3-oxo-pentadecanoyl-ACPNADP+ oxidoreductase, EC 1.1.1.100
   14-methyl-3-oxo-pentadecanoyl-ACP + H+ + NADPH <=> 14-methyl-3-hydroxy-pentadecanoyl-ACP + NADP+  (cytosol)
   Genes: BE26_RS05785 or BE26_RS24980

43. 2-methylpropionyl-ACPmalonyl-[acyl-carrier-protein] C-acyltransferase (decarboxylating), EC 2.3.1.41
   2-methylpropionyl-ACP,isobutyryl-ACP + H+ + Malonyl-[acyl-carrier protein] => 4-methyl-3-oxo-pentanoyl-ACP + acyl carrier protein + CO2  (cytosol)
   Genes: BE26_RS05795 and BE26_RS05775

44. 4-methyl-3-oxo-pentanoyl-ACPNADP+ oxidoreductase, EC 1.1.1.100
   4-methyl-3-oxo-pentanoyl-ACP + H+ + NADPH <=> 4-methyl-3-hydroxy-pentanoyl-ACP + NADP+  (cytosol)
   Genes: BE26_RS24980 or BE26_RS05785

45. 3-methylbutanoyl-ACPmalonyl-[acyl-carrier-protein] C-acyltransferase (decarboxylating), EC 2.3.1.41
   3-methylbutanoyl-ACP,isovaleryl-ACP + H+ + Malonyl-[acyl-carrier protein] => 5-methyl-3-oxo-hexanoyl-ACP + acyl carrier protein + CO2  (cytosol)
   Genes: BE26_RS05795 and BE26_RS05775

46. 5-methyl-3-oxo-hexanoyl-ACPNADP+ oxidoreductase, EC 1.1.1.100
   5-methyl-3-oxo-hexanoyl-ACP + H+ + NADPH <=> 5-methyl-3-hydroxy-hexanoyl-ACP + NADP+  (cytosol)
   Genes: BE26_RS05785 or BE26_RS24980

47. 5-methyl-3-hydroxy-hexanoyl-ACP hydro-lyase, EC 4.2.1.59
   5-methyl-3-hydroxy-hexanoyl-ACP => 5-methyl-trans-hex-2-enoyl-ACP + H2O  (cytosol)

48. 5-methyl-trans-hex-2-enoyl-ACPNAD+ oxidoreductase (A-specific), EC 1.3.1.9
   5-methyl-trans-hex-2-enoyl-ACP + H+ + NADH => 5-methyl-hexanoyl-ACP + NAD+  (cytosol)
   Genes: BE26_RS07065

49. 5-methyl-hexanoyl-ACPmalonyl-[acyl-carrier-protein] C-acyltransferase (decarboxylating), EC 2.3.1.41
   5-methyl-hexanoyl-ACP + H+ + Malonyl-[acyl-carrier protein] => 7-methyl-3-oxo-octanoyl-ACP + acyl carrier protein + CO2  (cytosol)
   Genes: BE26_RS05775 and BE26_RS05795

50. 7-methyl-3-oxo-octanoyl-ACPNADP+ oxidoreductase, EC 1.1.1.100
   7-methyl-3-oxo-octanoyl-ACP + H+ + NADPH <=> 7-methyl-3-hydroxy-octanoyl-ACP + NADP+  (cytosol)
   Genes: BE26_RS24980 or BE26_RS05785

51. 7-methyl-3-hydroxy-octanoyl-ACP hydro-lyase, EC 4.2.1.59
   7-methyl-3-hydroxy-octanoyl-ACP => 7-methyl-trans-oct-2-enoyl-ACP + H2O  (cytosol)

52. 7-methyl-trans-oct-2-enoyl-ACPNAD+ oxidoreductase (A-specific), EC 1.3.1.9
   7-methyl-trans-oct-2-enoyl-ACP + H+ + NADH => 7-methyl-octanoyl-ACP + NAD+  (cytosol)
   Genes: BE26_RS07065

53. 7-methyl-octanoyl-ACPmalonyl-[acyl-carrier-protein] C-acyltransferase (decarboxylating), EC 2.3.1.41
   7-methyl-octanoyl-ACP + H+ + Malonyl-[acyl-carrier protein] => 9-methyl-3-oxo-decanoyl-ACP + acyl carrier protein + CO2  (cytosol)
   Genes: BE26_RS05775 and BE26_RS05795

54. 9-methyl-3-oxo-decanoyl-ACPNADP+ oxidoreductase, EC 1.1.1.100
   9-methyl-3-oxo-decanoyl-ACP + H+ + NADPH <=> 9-methyl-3-hydroxy-decanoyl-ACP + NADP+  (cytosol)
   Genes: BE26_RS05785 or BE26_RS24980

55. 9-methyl-3-hydroxy-decanoyl-ACP hydro-lyase, EC 4.2.1.59
   9-methyl-3-hydroxy-decanoyl-ACP => 9-methyl-trans-dec-2-enoyl-ACP + H2O  (cytosol)

56. 9-methyl-trans-dec-2-enoyl-ACPNAD+ oxidoreductase (A-specific), EC 1.3.1.9
   9-methyl-trans-dec-2-enoyl-ACP + H+ + NADH => 9-methyl-decanoyl-ACP + NAD+  (cytosol)
   Genes: BE26_RS07065

57. 9-methyl-decanoyl-ACPmalonyl-[acyl-carrier-protein] C-acyltransferase (decarboxylating), EC 2.3.1.41
   9-methyl-decanoyl-ACP + H+ + Malonyl-[acyl-carrier protein] => 11-methyl-3-oxo-dodecanoyl-ACP + acyl carrier protein + CO2  (cytosol)
   Genes: BE26_RS05795 and BE26_RS05775

58. 11-methyl-3-oxo-dodecanoyl-ACPNADP+ oxidoreductase, EC 1.1.1.100
   11-methyl-3-oxo-dodecanoyl-ACP + H+ + NADPH <=> 11-methyl-3-hydroxy-dodecanoyl-ACP + NADP+  (cytosol)
   Genes: BE26_RS24980 or BE26_RS05785

59. 11-methyl-3-hydroxy-dodecanoyl-ACP hydro-lyase, EC 4.2.1.59
   11-methyl-3-hydroxy-dodecanoyl-ACP => 11-methyl-trans-dodec-2-enoyl-ACP + H2O  (cytosol)

60. 11-methyl-trans-dodec-2-enoyl-ACPNAD+ oxidoreductase (A-specific), EC 1.3.1.9
   11-methyl-trans-dodec-2-enoyl-ACP + H+ + NADH => 11-methyl-dodecanoyl-ACP + NAD+  (cytosol)
   Genes: BE26_RS07065

61. 4-methyl-3-oxo-hexanoyl-ACPmalonyl-[acyl-carrier-protein] C-acyltransferase (decarboxylating), EC 2.3.1.41
   2-methylbutanoyl-ACP,2-methylbutyryl-ACP + H+ + Malonyl-[acyl-carrier protein] => 4-methyl-3-oxo-hexanoyl-ACP + acyl carrier protein + CO2  (cytosol)
   Genes: BE26_RS05795 and BE26_RS05775

62. 4-methyl-3-oxo-hexanoyl-ACPNADP+ oxidoreductase, EC 1.1.1.100
   4-methyl-3-oxo-hexanoyl-ACP + H+ + NADPH <=> 4-methyl-3-hydroxy-hexanoyl-ACP + NADP+  (cytosol)
   Genes: BE26_RS05785 or BE26_RS24980

63. 4-methyl-3-hydroxy-hexanoyl-ACP hydro-lyase, EC 4.2.1.59
   4-methyl-3-hydroxy-hexanoyl-ACP => 4-methyl-trans-hex-2-enoyl-ACP + H2O  (cytosol)

64. 4-methyl-trans-hex-2-enoyl-ACPNAD+ oxidoreductase (A-specific), EC 1.3.1.9
   4-methyl-trans-hex-2-enoyl-ACP + H+ + NADH => 4-methyl-hexanoyl-ACP + NAD+  (cytosol)
   Genes: BE26_RS07065

65. 4-methyl-hexanoyl-ACPmalonyl-[acyl-carrier-protein] C-acyltransferase (decarboxylating), EC 2.3.1.41
   4-methyl-hexanoyl-ACP + H+ + Malonyl-[acyl-carrier protein] => 6-methyl-3-oxo-octanoyl-ACP + acyl carrier protein + CO2  (cytosol)
   Genes: BE26_RS05795 and BE26_RS05775

66. 6-methyl-3-oxo-octanoyl-ACPNADP+ oxidoreductase, EC 1.1.1.100
   6-methyl-3-oxo-octanoyl-ACP + H+ + NADPH <=> 6-methyl-3-hydroxy-octanoyl-ACP + NADP+  (cytosol)
   Genes: BE26_RS05785 or BE26_RS24980

67. 6-methyl-3-hydroxy-octanoyl-ACP hydro-lyase, EC 4.2.1.59
   6-methyl-3-hydroxy-octanoyl-ACP => 6-methyl-trans-oct-2-enoyl-ACP + H2O  (cytosol)

68. 6-methyl-trans-oct-2-enoyl-ACPNAD+ oxidoreductase (A-specific), EC 1.3.1.9
   6-methyl-trans-oct-2-enoyl-ACP + H+ + NADH => 6-methyl-octanoyl-ACP + NAD+  (cytosol)
   Genes: BE26_RS07065

69. 6-methyl-octanoyl-ACPmalonyl-[acyl-carrier-protein] C-acyltransferase (decarboxylating), EC 2.3.1.41
   6-methyl-octanoyl-ACP + H+ + Malonyl-[acyl-carrier protein] => 8-methyl-3-oxo-decanoyl-ACP + acyl carrier protein + CO2  (cytosol)
   Genes: BE26_RS05775 and BE26_RS05795

70. 8-methyl-3-oxo-decanoyl-ACPNADP+ oxidoreductase, EC 1.1.1.100
   8-methyl-3-oxo-decanoyl-ACP + H+ + NADPH <=> 8-methyl-3-hydroxy-decanoyl-ACP + NADP+  (cytosol)
   Genes: BE26_RS05785 or BE26_RS24980

71. 8-methyl-3-hydroxy-decanoyl-ACP hydro-lyase, EC 4.2.1.59
   8-methyl-3-hydroxy-decanoyl-ACP => 8-methyl-trans-dec-2-enoyl-ACP + H2O  (cytosol)

72. 8-methyl-trans-dec-2-enoyl-ACPNAD+ oxidoreductase (A-specific), EC 1.3.1.9
   8-methyl-trans-dec-2-enoyl-ACP + H+ + NADH => 8-methyl-decanoyl-ACP + NAD+  (cytosol)
   Genes: BE26_RS07065

73. 8-methyl-decanoyl-ACPmalonyl-[acyl-carrier-protein] C-acyltransferase (decarboxylating), EC 2.3.1.41
   8-methyl-decanoyl-ACP + H+ + Malonyl-[acyl-carrier protein] => 10-methyl-3-oxo-dodecanoyl-ACP + acyl carrier protein + CO2  (cytosol)
   Genes: BE26_RS05795 and BE26_RS05775

74. 10-methyl-3-oxo-dodecanoyl-ACPNADP+ oxidoreductase, EC 1.1.1.100
   10-methyl-3-oxo-dodecanoyl-ACP + H+ + NADPH <=> 10-methyl-3-hydroxy-dodecanoyl-ACP + NADP+  (cytosol)
   Genes: BE26_RS24980 or BE26_RS05785

75. 10-methyl-3-hydroxy-dodecanoyl-ACP hydro-lyase, EC 4.2.1.59
   10-methyl-3-hydroxy-dodecanoyl-ACP => 10-methyl-trans-dodec-2-enoyl-ACP + H2O  (cytosol)

76. 10-methyl-trans-dodec-2-enoyl-ACPNAD+ oxidoreductase (A-specific), EC 1.3.1.9
   10-methyl-trans-dodec-2-enoyl-ACP + H+ + NADH => 10-methyl-dodecanoyl-ACP + NAD+  (cytosol)
   Genes: BE26_RS07065

77. 4-methyl-pentanoyl-ACPmalonyl-[acyl-carrier-protein] C-acyltransferase (decarboxylating), EC 2.3.1.41
   4-methyl-pentanoyl-ACP + H+ + Malonyl-[acyl-carrier protein] => 6-methyl-3-oxo-heptanoyl-ACP + acyl carrier protein + CO2  (cytosol)
   Genes: BE26_RS05795 and BE26_RS05775

78. 6-methyl-3-oxo-heptanoyl-ACPNADP+ oxidoreductase, EC 1.1.1.100
   6-methyl-3-oxo-heptanoyl-ACP + H+ + NADPH <=> 6-methyl-3-hydroxy-heptanoyl-ACP + NADP+  (cytosol)
   Genes: BE26_RS05785 or BE26_RS24980

79. 3-oxoacyl-[acyl-carrier-protein] synthase (n-C6:0), EC 2.3.1.41
   Butyryl-ACP (n-C4:0ACP) + H+ + Malonyl-[acyl-carrier protein] => 3-Oxohexanoyl-[acyl-carrier protein] + acyl carrier protein + CO2  (cytosol)
   Genes: (BE26_RS05775 and BE26_RS05795) or BE26_RS13775

80. 3-oxoacyl-[acyl-carrier-protein] reductase (n-C6:0), EC 1.1.1.100
   3-Oxohexanoyl-[acyl-carrier protein] + H+ + NADPH <=> (R)-3-Hydroxyhexanoyl-[acyl-carrier protein] + NADP+  (cytosol)
   Genes: BE26_RS05785 or BE26_RS24980

81. 3-hydroxyacyl-[acyl-carrier-protein] dehydratase (n-C6:0), EC 4.2.1.59
   (R)-3-Hydroxyhexanoyl-[acyl-carrier protein] => H2O + trans-Hex-2-enoyl-[acyl-carrier protein]  (cytosol)

82. enoyl-[acyl-carrier-protein] reductase (NADH) (n-C6:0), EC 1.3.1.9
   H+ + NADH + trans-Hex-2-enoyl-[acyl-carrier protein] => Hexanoyl-ACP (n-C6:0ACP) + NAD+  (cytosol)
   Genes: BE26_RS07065

83. 3-oxoacyl-[acyl-carrier-protein] synthase (n-C8:0), EC 2.3.1.41
   H+ + Hexanoyl-ACP (n-C6:0ACP) + Malonyl-[acyl-carrier protein] => 3-Oxooctanoyl-[acyl-carrier protein] + acyl carrier protein + CO2  (cytosol)
   Genes: (BE26_RS05795 and BE26_RS05775) or BE26_RS13775

84. 3-oxoacyl-[acyl-carrier-protein] reductase (n-C8:0), EC 1.1.1.100
   3-Oxooctanoyl-[acyl-carrier protein] + H+ + NADPH <=> (R)-3-Hydroxyoctanoyl-[acyl-carrier protein] + NADP+  (cytosol)
   Genes: BE26_RS24980 or BE26_RS05785

85. 3-hydroxyacyl-[acyl-carrier-protein] dehydratase (n-C8:0), EC 4.2.1.59
   (R)-3-Hydroxyoctanoyl-[acyl-carrier protein] => H2O + trans-Oct-2-enoyl-[acyl-carrier protein]  (cytosol)

86. enoyl-[acyl-carrier-protein] reductase (NADH) (n-C8:0), EC 1.3.1.9
   H+ + NADH + trans-Oct-2-enoyl-[acyl-carrier protein] => NAD+ + Octanoyl-ACP (n-C8:0ACP)  (cytosol)
   Genes: BE26_RS07065

87. 6-methyl-heptanoyl-ACPmalonyl-[acyl-carrier-protein] C-acyltransferase (decarboxylating), EC 2.3.1.41
   6-methyl-heptanoyl-ACP + H+ + Malonyl-[acyl-carrier protein] => 8-methyl-3-oxo-nonanoyl-ACP + acyl carrier protein + CO2  (cytosol)
   Genes: BE26_RS05795 and BE26_RS05775

88. 8-methyl-3-oxo-nonanoyl-ACPNADP+ oxidoreductase, EC 1.1.1.100
   8-methyl-3-oxo-nonanoyl-ACP + H+ + NADPH <=> 8-methyl-3-hydroxy-nonanoyl-ACP + NADP+  (cytosol)
   Genes: BE26_RS05785 or BE26_RS24980

89. 8-methyl-nonanoyl-ACPmalonyl-[acyl-carrier-protein] C-acyltransferase (decarboxylating), EC 2.3.1.41
   8-methyl-nonanoyl-ACP + H+ + Malonyl-[acyl-carrier protein] => 10-methyl-3-oxo-undecanoyl-ACP + acyl carrier protein + CO2  (cytosol)
   Genes: BE26_RS05795 and BE26_RS05775

90. 10-methyl-3-oxo-undecanoyl-ACPNADP+ oxidoreductase, EC 1.1.1.100
   10-methyl-3-oxo-undecanoyl-ACP + H+ + NADPH <=> 10-methyl-3-hydroxy-undecanoyl-ACP + NADP+  (cytosol)
   Genes: BE26_RS24980 or BE26_RS05785

91. beta-ketoacyl-ACP synthase, EC 2.3.1.41
   Acetyl-ACP + H+ + Malonyl-[acyl-carrier protein] => acyl carrier protein + Acetoacetyl-ACP + CO2  (cytosol)
   Genes: (BE26_RS05795 and BE26_RS05775) or BE26_RS13775

92. 3-oxoacyl-[acyl-carrier-protein] reductase (n-C4:0), EC 1.1.1.100
   Acetoacetyl-ACP + H+ + NADPH <=> (3R)-3-Hydroxyacyl-[acyl-carrier protein] + NADP+  (cytosol)
   Genes: BE26_RS24980 or BE26_RS05785

93. 3-hydroxyacyl-[acyl-carrier-protein] dehydratase (n-C4:0), EC 4.2.1.59
   (3R)-3-Hydroxyacyl-[acyl-carrier protein] => But-2-enoyl-[acyl-carrier protein] + H2O  (cytosol)

94. enoyl-[acyl-carrier-protein] reductase (NADH) (n-C4:0), EC 1.3.1.9
   But-2-enoyl-[acyl-carrier protein] + H+ + NADH => Butyryl-ACP (n-C4:0ACP) + NAD+  (cytosol)
   Genes: BE26_RS07065

95. 12-methyl-trans-tridec-2-enoyl-ACPNAD+ oxidoreductase (A-specific), EC 1.3.1.9
   12-methyl-trans-tridec-2-enoyl-ACP + H+ + NADH => 12-methyl-tridecanoyl-ACP + NAD+  (cytosol)
   Genes: BE26_RS07065

96. 14-methyl-trans-pentadec-2-enoyl-ACPNAD+ oxidoreductase (A-specific), EC 1.3.1.9
   14-methyl-trans-pentadec-2-enoyl-ACP + H+ + NADH => 14-methyl-pentadecanoyl-ACP + NAD+  (cytosol)
   Genes: BE26_RS07065

97. 4-methyl-trans-pent-2-enoyl-ACPNAD+ oxidoreductase (A-specific), EC 1.3.1.9
   4-methyl-trans-pent-2-enoyl-ACP + H+ + NADH => 4-methyl-pentanoyl-ACP + NAD+  (cytosol)
   Genes: BE26_RS07065

98. 6-methyl-trans-hept-2-enoyl-ACPNAD+ oxidoreductase (A-specific), EC 1.3.1.9
   6-methyl-trans-hept-2-enoyl-ACP + H+ + NADH => 6-methyl-heptanoyl-ACP + NAD+  (cytosol)
   Genes: BE26_RS07065

99. 8-methyl-trans-non-2-enoyl-ACPNAD+ oxidoreductase (A-specific), EC 1.3.1.9
   8-methyl-trans-non-2-enoyl-ACP + H+ + NADH => 8-methyl-nonanoyl-ACP + NAD+  (cytosol)
   Genes: BE26_RS07065

100. 3-hydroxyacyl-CoA dehydratase (3-hydroxyisobutyryl-CoA), EC 4.2.1.17
   2-Methylprop-2-enoyl-CoA + H2O => (S)-3-Hydroxyisobutyryl-CoA  (cytosol)
   Genes: BE26_RS13870

101. 2-Methylprop-2-enoyl-CoA (2-Methylbut-2-enoyl-CoA), EC 4.2.1.17
   2-methylcrotonoyl-CoA(4-) + H2O <=> (2S,3S)-3-hydroxy-2-methylbutanoyl-CoA(4-)  (cytosol)
   Genes: BE26_RS13870

102. 3-hydroxyacyl-CoA dehydrogenase (2-Methylacetoacetyl-CoA), EC 1.1.1.35
   (2S,3S)-3-hydroxy-2-methylbutanoyl-CoA(4-) + NAD+ <=> 2-methylacetoacetyl-CoA(4-) + H+ + NADH  (cytosol)
   Genes: BE26_RS13870 and unknown gene

103. Fatty-Acid- Coenzyme A Ligase (Tetradecanoate), EC 6.2.1.3
   ATP + CoA + tetradecanoate (n-C14:0) => AMP + Diphosphate + Tetradecanoyl-CoA (n-C14:0CoA)  (cytosol)
   Genes: BE26_RS08115

104. C160 Fatty Acid Activation, EC 6.2.1.3
   ATP + CoA + Hexadecanoate (n-C16:0) => AMP + Palmitoyl-CoA (n-C16:0CoA) + Diphosphate  (cytosol)
   Genes: BE26_RS08115

105. Fatty-Acid- Coenzyme A Ligase (Hexadecenoate)
   ATP + CoA + Hexadecenoate (n-C16:1) <=> AMP + Hexadecenoyl-CoA (n-C16:1CoA) + Diphosphate  (cytosol)
   Genes: BE26_RS08115

106. C180 Fatty Acid Activation, EC 6.2.1.3
   ATP + CoA + octadecanoate (n-C18:0) => AMP + Diphosphate + Stearoyl-CoA (n-C18:0CoA)  (cytosol)
   Genes: BE26_RS08115

107. C181 Fatty Acid Activation, EC 6.2.1.3
   ATP + CoA + octadecenoate (n-C18:1) => AMP + Octadecenoyl-CoA (n-C18:1CoA) + Diphosphate  (cytosol)
   Genes: BE26_RS08115

108. fatty-acid--CoA ligase (ANTEISO15), EC 6.2.1.3
   ATP + CoA + Fatty acid (Anteiso-C15:0) <=> fa4coa,Anteiso-C15:0 CoA Anteisopentadecanoyl-CoA + AMP + Diphosphate  (cytosol)
   Genes: BE26_RS08115

109. fatty-acid--CoA ligase (ANTEISO17), EC 6.2.1.3
   ATP + CoA + Fatty acid (Anteiso-C17:0) <=> fa12coa,Anteiso-C17:0 CoA Anteisoheptadecanoyl-CoA + AMP + Diphosphate  (cytosol)
   Genes: BE26_RS08115

110. fatty-acid--CoA ligase (ISO14), EC 6.2.1.3
   ATP + CoA + Fatty acid (Iso-C14:0) <=> AMP + fa1coa,Iso-C14:0 CoA Isotetradecanoyl-CoA + Diphosphate  (cytosol)
   Genes: BE26_RS08115

111. fatty-acid--CoA ligase (ISO15), EC 6.2.1.3
   ATP + CoA + Fatty acid (Iso-C15:0) <=> AMP + fa3coa,Iso-C15:0 CoA Isopentadecanoyl-CoA + Diphosphate  (cytosol)
   Genes: BE26_RS08115

112. fatty-acid--CoA ligase (ISO16), EC 6.2.1.3
   ATP + CoA + Fatty acid (iso-C16:0) <=> AMP + fa6coa,Iso-C16:0 CoA Isohexadecanoyl-CoA + Diphosphate  (cytosol)
   Genes: BE26_RS08115

113. fatty-acid--CoA ligase (ISO17), EC 6.2.1.3
   ATP + CoA + Fatty acid (Iso-C17:0) <=> AMP + fa11coa, Iso-C17:0 CoA Isoheptadecanoyl-CoA + Diphosphate  (cytosol)
   Genes: BE26_RS08115

114. 3-hydroxyacyl-CoA dehydrogenase (acetoacetyl-CoA), EC 1.1.1.35
   Acetoacetyl-CoA + H+ + NADH <=> (S)-3-hydroxybutanoyl-CoA(4-) + NAD+  (cytosol)
   Genes: BE26_RS13870 and unknown gene

115. 3-hydroxyacyl-CoA dehydratase (3-hydroxybutanoyl-CoA), EC 4.2.1.17
   (S)-3-hydroxybutanoyl-CoA(4-) <=> crotonoyl-CoA(4-) + H2O  (cytosol)
   Genes: BE26_RS13870

116. 3-hydroxyacyl-CoA dehydrogenase (3-oxohexanoyl-CoA), EC 1.1.1.35
   3-Oxohexanoyl-CoA + H+ + NADH <=> (S)-3-Hydroxyhexanoyl-CoA + NAD+  (cytosol)
   Genes: BE26_RS13870 and unknown gene

117. 3-hydroxyacyl-CoA dehydrogenase (3-oxooctanoyl-CoA), EC 1.1.1.35
   3-Oxooctanoyl-CoA + H+ + NADH <=> (S)-3-Hydroxyoctanoyl-CoA + NAD+  (cytosol)
   Genes: BE26_RS13870 and unknown gene

118. 3-hydroxyacyl-CoA dehydratase (3-hydroxyoctanoyl-CoA), EC 4.2.1.17
   (S)-3-Hydroxyoctanoyl-CoA <=> H2O + trans-Oct-2-enoyl-CoA  (cytosol)
   Genes: BE26_RS13870

119. 3-hydroxyacyl-CoA dehydrogenase (3-oxodecanoyl-CoA), EC 1.1.1.35
   3-Oxodecanoyl-CoA + H+ + NADH <=> (S)-3-Hydroxydecanoyl-CoA + NAD+  (cytosol)
   Genes: unknown gene and BE26_RS13870

120. 3-hydroxyacyl-CoA dehydratase (3-hydroxydecanoyl-CoA), EC 4.2.1.17
   (S)-3-Hydroxydecanoyl-CoA <=> trans-Dec-2-enoyl-CoA + H2O  (cytosol)
   Genes: BE26_RS13870

121. 3-hydroxyacyl-CoA dehydrogenase (3-oxododecanoyl-CoA), EC 1.1.1.35
   3-Oxododecanoyl-CoA + H+ + NADH <=> (S)-3-Hydroxydodecanoyl-CoA + NAD+  (cytosol)
   Genes: unknown gene and BE26_RS13870

122. 3-hydroxyacyl-CoA dehydratase (3-hydroxydodecanoyl-CoA), EC 4.2.1.17
   (S)-3-Hydroxydodecanoyl-CoA <=> trans-Dodec-2-enoyl-CoA + H2O  (cytosol)
   Genes: BE26_RS13870

123. 3-hydroxyacyl-CoA dehydrogenase (3-oxotetradecanoyl-CoA), EC 1.1.1.35
   3-Oxotetradecanoyl-CoA + H+ + NADH <=> (S)-3-Hydroxytetradecanoyl-CoA + NAD+  (cytosol)
   Genes: BE26_RS13870 and unknown gene

124. 3-hydroxyacyl-CoA dehydratase (3-hydroxytetradecanoyl-CoA), EC 4.2.1.17
   (S)-3-Hydroxytetradecanoyl-CoA <=> H2O + trans-Tetradec-2-enoyl-CoA  (cytosol)
   Genes: BE26_RS13870

125. 3-hydroxyacyl-CoA dehydrogenase (3-oxohexadecanoyl-CoA), EC 1.1.1.35
   3-oxopalmitoyl-CoA(4-) + H+ + NADH <=> (S)-3-Hydroxyhexadecanoyl-CoA + NAD+  (cytosol)
   Genes: unknown gene and BE26_RS13870

126. 3-hydroxyacyl-CoA dehydratase (3-hydroxyhexadecanoyl-CoA), EC 4.2.1.17
   (S)-3-Hydroxyhexadecanoyl-CoA <=> H2O + trans-Hexadec-2-enoyl-CoA  (cytosol)
   Genes: BE26_RS13870

127. 3-hydroxyadipyl-CoA dehydrogenase (NADH), EC 1.1.1.35
   (3S)-3-Hydroxyadipyl-CoA + NAD+ => H+ + NADH + 3-Oxoadipyl-CoA  (cytosol)
   Genes: BE26_RS13870 and unknown gene

Genes: BE26_RS24980, BE26_RS05785, BE26_RS05795, BE26_RS05775, BE26_RS13775, BE26_RS07065, BE26_RS13870, BE26_RS08115

Subsystem: Fatty acid synthesis